Terpenoid backbone biosynthesis in Aquifex aeolicus VF5
Subsystem of KBase model GCF_000008625.1, a genome-scale metabolic model of Aquifex aeolicus VF5. It holds 12 reactions and 7 genes.
The model file names no subsystems; reactions are grouped by the subsystem or pathway that their identifiers have in BiGG, VMH, KEGG or MetaCyc, so a group may be only a fragment of its pathway.

reaction | equation | compartment | EC | gene rule | PMID
dimethyallyl diphosphate:NADP+ oxidoreductase | NADPH + H+ + 1-Hydroxy-2-methyl-2-butenyl 4-diphosphate → H2O + NADP + DMAPP | cytosol | 1.17.1.2 | aq_1739 | -
Dimethylallyl-diphosphate:isopentenyl-diphosphate | Isopentenyldiphosphate + DMAPP → PPi + H+ + Geranyldiphosphate | cytosol | 2.5.1.1 | aq_748 | -
Geranyl-diphosphate:isopentenyl-diphosphate geranyltrans-transferase | Isopentenyldiphosphate + Geranyldiphosphate → PPi + H+ + Farnesyldiphosphate | cytosol | 2.5.1.10 | aq_748 | -
Undecaprenyl diphosphate synthase | 8 Isopentenyldiphosphate + Farnesyldiphosphate ⇌ 8 PPi + 8 H+ + Bactoprenyl diphosphate | cytosol | 2.5.1.31 | aq_1248 | -
(2E,6E)-farnesyl-diphosphate:isopentenyl-diphosphate farnesyltranstransferase (adding 3 isopentenyl units) | 3 Isopentenyldiphosphate + Farnesyldiphosphate → 3 PPi + 3 H+ + all-trans-Hexaprenyl diphosphate | cytosol | 2.5.1.83 | - | -
1-Deoxy-D-xylulose-5-phosphate isomeroreductase | NADP + 2-C-methyl-D-erythritol4-phosphate ⇌ NADPH + H+ + 1-deoxy-D-xylulose5-phosphate | cytosol | 1.1.1.267 | aq_404 | -
1-hydroxy-2-methyl-2-(E)-butenyl 4-diphosphate reductase (dmpp) | NADH + H+ + 1-Hydroxy-2-methyl-2-butenyl 4-diphosphate → H2O + NAD + DMAPP | cytosol | 1.17.1.2 | aq_1739 | -
isopentenyl-diphosphate:NAD+ oxidoreductase | NADH + H+ + 1-Hydroxy-2-methyl-2-butenyl 4-diphosphate → H2O + NAD + Isopentenyldiphosphate | cytosol | 1.17.1.2 | aq_1739 | -
CTP: 2-C-Methyl-D-erythritol 4-phosphate cytidylyltransferase | CTP + 2-C-methyl-D-erythritol4-phosphate ⇌ PPi + 4--cytidine5-diphospho-2-C-methyl-D-erythritol | cytosol | 2.7.7.60 | aq_1323 | -
ATP:4-(Cytidine 5'-diphospho)-2-C-methyl-D-erythritol 2-phosphotransferase | ATP + 4--cytidine5-diphospho-2-C-methyl-D-erythritol ⇌ ADP + H+ + 2-phospho-4--cytidine5-diphospho-2-C-methyl-D-erythritol | cytosol | 2.7.1.148 | aq_915 | -
2-Phospho-4-(cytidine 5'-diphospho)-2-C-methyl-D-erythritol CMP-lyase (cyclizing) | 2-phospho-4--cytidine5-diphospho-2-C-methyl-D-erythritol ⇌ CMP + 2-C-methyl-D-erythritol2-4-cyclodiphosphate | cytosol | 4.6.1.12 | aq_957 | -
isopentenyl-diphosphate:NAD(P)+ oxidoreductase | NADPH + H+ + 1-Hydroxy-2-methyl-2-butenyl 4-diphosphate → H2O + NADP + Isopentenyldiphosphate | cytosol | 1.17.1.2 | aq_1739 | -